One subsystem of C_beijerinckii_13821 (DriesClose/Validation-PaRMMoSaHN), a genome-scale metabolic model of an organism or community that the file does not name: 27 reactions and 14 genes.

1. (S)-Malate:oxygen oxidoreductase, EC 1.1.5.4, 1.1.3.3
   O2 + L-Malate → H2O2 + Oxaloacetate  (cytosol)

2. acetyl-CoA:oxaloacetate C-acetyltransferase (thioester-hydrolysing), EC 2.3.3.3, 2.3.3.16, 2.3.3.1, 4.1.3.7
   H2O + Acetyl-CoA + Oxaloacetate → H+ + CoA + Citrate  (cytosol)
   Genes: EGBHEG_22810

3. citrate hydroxymutase, EC 4.2.1.3, 4.2.1.4
   Citrate ⇌ Isocitrate  (cytosol)
   Genes: EGBHEG_22805

4. Isocitrate:NADP+ oxidoreductase (decarboxylating), EC 1.1.1.42
   NADP + Isocitrate → CO2 + 2-Oxoglutarate + NADPH  (cytosol)
   Genes: EGBHEG_10395

5. 2-oxoglutarate synthase, EC 1.2.7.3, 1.2.7.9
   H+ + CO2 + Succinyl-CoA + 2 Reducedferredoxin ⇌ 2-Oxoglutarate + CoA + 2 Oxidizedferredoxin  (cytosol)
   Genes: EGBHEG_11090 and EGBHEG_11095

6. Isocitrate:NADP+ oxidoreductase (decarboxylating), EC 1.1.1.42
   NADP + Isocitrate ⇌ H+ + NADPH + Oxalosuccinate  (cytosol)
   Genes: EGBHEG_10395

7. oxalosuccinate carboxy-lyase (2-oxoglutarate-forming), EC 1.1.1.42
   H+ + Oxalosuccinate → CO2 + 2-Oxoglutarate  (cytosol)
   Genes: EGBHEG_10395

8. Isocitrate:NADP+ oxidoreductase, EC 1.1.1.42
   NADP + D-threo-Isocitric acid ⇌ H+ + NADPH + Oxalosuccinate  (cytosol)
   Genes: EGBHEG_10395

9. Isocitrate:NADP+ oxidoreductase, EC 1.1.1.42
   NADP + D-erythro-Isocitric acid ⇌ H+ + NADPH + Oxalosuccinate  (cytosol)
   Genes: EGBHEG_10395

10. isocitrate hydro-lyase (cis-aconitate-forming), EC 4.2.1.3, 4.2.1.4
   Isocitrate ⇌ H2O + cis-Aconitate  (cytosol)
   Genes: EGBHEG_22805

11. citrate hydro-lyase (cis-aconitate-forming), EC 4.2.1.3, 4.2.1.4
   Citrate ⇌ H2O + cis-Aconitate  (cytosol)
   Genes: EGBHEG_22805

12. isocitrate hydro-lyase (cis-aconitate-forming), EC 4.2.1.3, 4.2.1.4
   D-threo-Isocitric acid ⇌ H2O + cis-Aconitate  (cytosol)
   Genes: EGBHEG_22805

13. isocitrate hydro-lyase (cis-aconitate-forming), EC 4.2.1.3, 4.2.1.4
   D-erythro-Isocitric acid ⇌ H2O + cis-Aconitate  (cytosol)
   Genes: EGBHEG_22805

14. citrate hydroxymutase, EC 4.2.1.3, 4.2.1.4
   Citrate ⇌ D-threo-Isocitric acid  (cytosol)
   Genes: EGBHEG_22805

15. Isocitrate:NADP+ oxidoreductase (decarboxylating), EC 1.1.1.42
   NADP + D-threo-Isocitric acid → CO2 + 2-Oxoglutarate + NADPH  (cytosol)
   Genes: EGBHEG_10395

16. citrate hydroxymutase, EC 4.2.1.3, 4.2.1.4
   Citrate ⇌ D-erythro-Isocitric acid  (cytosol)
   Genes: EGBHEG_22805

17. Isocitrate:NADP+ oxidoreductase (decarboxylating), EC 1.1.1.42
   NADP + D-erythro-Isocitric acid → CO2 + 2-Oxoglutarate + NADPH  (cytosol)
   Genes: EGBHEG_10395

18. (S)-malate hydro-lyase (fumarate-forming), EC 4.2.1.2
   L-Malate ⇌ H2O + Fumarate  (cytosol)
   Genes: EGBHEG_02865 or EGBHEG_15415 or EGBHEG_15620

19. fumarate reductase, EC 1.3.5.4
   Fumarate + Menaquinol 8 → Succinate + Menaquinone 8  (cytosol)
   Genes: (EGBHEG_01485 or EGBHEG_01490) and EGBHEG_10445 and (EGBHEG_12410 or EGBHEG_13020) and EGBHEG_17090

20. fumarate reductase complex (i.e. FRD, involved in anaerobic respiration, repressed in aerobic respiration), EC 1.3.5.1
   Succinate + Ubiquinone-8 → Fumarate + Ubiquinol-8  (cytosol)
   Genes: EGBHEG_17090

21. fumarate reductase, EC 1.3.5.4
   Fumarate + 2-Demethylmenaquinol 8 → Succinate + 2-Demethylmenaquinone 8  (cytosol)
   Genes: (EGBHEG_01485 or EGBHEG_01490) and EGBHEG_10445 and (EGBHEG_12410 or EGBHEG_13020) and EGBHEG_17090

22. Succinic dehydrogenase, EC 1.3.5.1
   Succinate + Ubiquinone-6 → Fumarate + Ubiquinol-6  (cytosol)
   Genes: EGBHEG_17090

23. succinate dehydrogenase (menaquinol 7:0 proton), EC 1.3.5.4
   Fumarate [cytosol] + mql7 [extracellular space] ⇌ Succinate [cytosol] + Menaquinone 7 [extracellular space]
   Genes: (EGBHEG_01485 or EGBHEG_01490) and EGBHEG_10445 and (EGBHEG_12410 or EGBHEG_13020) and EGBHEG_17090

24. succinate dehydrogenase (methylmenaquinol 7: 0proton), EC 1.3.5.4
   Fumarate [cytosol] + methymenaquinol 7 [extracellular space] → Succinate [cytosol] + methylmenaquinone 7 [extracellular space]
   Genes: (EGBHEG_01485 or EGBHEG_01490) and EGBHEG_10445 and (EGBHEG_12410 or EGBHEG_13020) and EGBHEG_17090

25. Malate dehydrogenase (menaquinone 8 as acceptor), EC 1.1.5.4, 1.1.3.3
   L-Malate + Menaquinone 8 → Oxaloacetate + Menaquinol 8  (cytosol)

26. FAD-dependent malate dehydrogenase, EC 1.1.5.4, 1.1.3.3
   L-Malate + Ubiquinone-8 → Oxaloacetate + Ubiquinol-8  (cytosol)

27. MDH4, EC 1.1.5.4, 1.1.3.3
   L-Malate + Menaquinone6 → Oxaloacetate + Menaquinol6  (cytosol)

Genes: EGBHEG_10395, EGBHEG_22810, EGBHEG_02865, EGBHEG_15415, EGBHEG_15620, EGBHEG_22805, EGBHEG_01485, EGBHEG_01490, EGBHEG_10445, EGBHEG_12410, EGBHEG_13020, EGBHEG_17090, EGBHEG_11090, EGBHEG_11095

Subsystem: TCA cycle VI (Helicobacter)